One subsystem of Thiomicrospira denitrificans ATCC 33889 SEED model (ModelSEED/ProjectNotebooks), a genome-scale metabolic model of Sulfurimonas denitrificans DSM 1251: 7 reactions and 7 genes.

- GTP + L-Aspartate + IMP -> Phosphate + GDP + 2 H+ + Adenylosuccinate in the cytosol. IMP:L-aspartate ligase (GDP-forming) (EC 6.3.4.4), encoded by peg.97.
- Adenylosuccinate <-> AMP + Fumarate in the cytosol. N6-(1,2-Dicarboxyethyl)AMP AMP-lyase (EC 4.3.2.2), encoded by peg.817.
- H2O + ATP + L-Glutamine + XMP -> PPi + AMP + L-Glutamate + H+ + GMP in the cytosol. Xanthosine-5'-phosphate:L-glutamine amido-ligase (AMP-forming) (EC 6.3.5.2), encoded by peg.1612.
- ATP + dAMP <-> ADP + dADP in the cytosol. ATP:AMP phosphotransferase (EC 2.7.4.3), encoded by peg.1919 and peg.1920.
- ATP + AMP <-> 2 ADP in the cytosol. ATP:AMP phosphotransferase (EC 2.7.4.3), encoded by peg.1919 and peg.1920.
- ATP + GDP <-> ADP + GTP in the cytosol. ATP:nucleoside-diphosphate phosphatransferase (EC 2.7.4.6), encoded by peg.1403.
- PRPP + Adenine -> PPi + AMP in the cytosol. AMP:pyrophosphate phosphoribosyltransferase (EC 2.4.2.7), encoded by peg.1950.

Genes: peg.97, peg.1612, peg.817, peg.1919, peg.1920, peg.1403, peg.1950

Subsystem: Purine conversions